colanic acid building blocks biosynthesis in an organism or community that the file does not name
Subsystem of Core_model_1_0_0_alpha (Subasree514/Flux_Simulations), a genome-scale metabolic model of an organism or community that the file does not name. It holds 4 reactions.

- H+ + MANNOSE-1P + GTP -> GDP-MANNOSE + PPi in the cytoplasm. 2.7.7.13-RXN:Mannose-1-phosphate guanylyltransferase, no gene assigned.
- UTP + H+ + GLC-1-P <-> PPi + UDP_GLUCOSE in the cytoplasm. GLUC1PURIDYLTRANS-RXN:UTP--glucose-1-phosphate uridylyltransferase (EC 2.7.7.9), no gene assigned.
- 2 NAD + UDP_GLUCOSE + H2O -> 3 H+ + 2 NADH + UDP-GLUCURONATE in the cytoplasm. UGD-RXN:NIL (EC 1.1.1.22), no gene assigned.
- FRUCTOSE-6P <-> MANNOSE-6P in the cytoplasm. MANNPISOM-RXN:Mannose-6-phosphate isomerase (EC 5.3.1.8), no gene assigned.